One subsystem of Lactobacillus casei CRF28 (Tjmoutinho/Lactobacillus), a genome-scale metabolic model of Lacticaseibacillus casei CRF28: 11 reactions and 9 genes.
The model file names no subsystems; reactions are grouped by the subsystem or pathway that their identifiers have in BiGG, VMH, KEGG or MetaCyc, so a group may be only a fragment of its pathway.

- CoA + apo-ACP ⇌ Adenosine 3-5-bisphosphate + ACP in the cytosol. CoA:apo-[acyl-carrier-protein] pantetheinephosphotransferase (EC 2.7.8.-, 2.7.8.7), encoded by 1051654_._3_._peg_._2472.
- ATP + PAN ⇌ ADP + H+ + 4-phosphopantothenate in the cytosol. ATP:pantothenate 4'-phosphotransferase (EC 2.7.1.33), encoded by 1051654_._3_._peg_._2099 or 1051654_._3_._peg_._2099.
- CTP + L-Cysteine + 4-phosphopantothenate → PPi + CMP + 2 H+ + (R)-4'-Phosphopantothenoyl-L-cysteine in the cytosol. (R)-4'-Phosphopantothenate:L-cysteine ligase (EC 6.3.2.5), encoded by 1051654_._3_._peg_._1573 or 1051654_._3_._peg_._1574.
- ATP + N-Pantothenoylcysteine ⇌ ADP + H+ + (R)-4'-Phosphopantothenoyl-L-cysteine in the cytosol. ATP:pantothenate 4'-phosphotransferase (EC 2.7.1.33), encoded by 1051654_._3_._peg_._2099.
- H+ + (R)-4'-Phosphopantothenoyl-L-cysteine → CO2 + Phosphopantetheine in the cytosol. N-[(R)-4'-Phosphopantothenoyl]-L-cysteine carboxy-lyase (EC 4.1.1.36), encoded by (1051654_._3_._peg_._1573 or 1051654_._3_._peg_._1574) and (1051654_._3_._peg_._1573 or 1051654_._3_._peg_._1574).
- ATP + Phosphopantetheine ⇌ PPi + Dephospho-CoA in the cytosol. ATP:pantetheine-4'-phosphate adenylyltransferase (EC 2.7.7.3), encoded by 1051654_._3_._peg_._1238.
- ATP + Dephospho-CoA → ADP + CoA + H+ in the cytosol. ATP:dephospho-CoA 3'-phosphotransferase (EC 2.7.1.24), encoded by 1051654_._3_._peg_._1659 or 1051654_._3_._peg_._1660.
- ATP + Pantetheine ⇌ ADP + H+ + Phosphopantetheine in the cytosol. ATP:pantothenate 4'-phosphotransferase (EC 2.7.1.33, 2.7.1.34), encoded by 1051654_._3_._peg_._2099.
- ATP + L-Cysteine + 4-phosphopantothenate → PPi + AMP + 2 H+ + (R)-4'-Phosphopantothenoyl-L-cysteine in the cytosol. (R)-4'-Phosphopantothenate:L-cysteine ligase (EC 6.3.2.5, 6.3.2.51), encoded by 1051654_._3_._peg_._1573 or 1051654_._3_._peg_._1574.
- NADP + Pantoate ⇌ NADPH + H+ + 2-Dehydropantoate in the cytosol. (R)-Pantoate:NADP+ 2-oxidoreductase (EC 1.1.1.169), encoded by 1051654_._3_._peg_._1367 or 1051654_._3_._peg_._1367.
- H2O + 3-Methyl-2-oxobutanoate + 5-10-Methylenetetrahydrofolate ⇌ Tetrahydrofolate + 2-Dehydropantoate in the cytosol. 5,10-Methylenetetrahydrofolate:3-methyl-2-oxobutanoate hydroxymethyltransferase (EC 2.1.2.11), encoded by 1051654_._3_._peg_._1844.

Genes: 1051654_._3_._peg_._1573, 1051654_._3_._peg_._1574, 1051654_._3_._peg_._1659, 1051654_._3_._peg_._1660, 1051654_._3_._peg_._1238, 1051654_._3_._peg_._2472, 1051654_._3_._peg_._2099, 1051654_._3_._peg_._1367, 1051654_._3_._peg_._1844

Subsystem: Pantothenate and CoA biosynthesis